superpathway of glyoxylate cycle and fatty acid degradation in an organism or community that the file does not name
Subsystem of output_orthofinder_from_IAI1 (PaulineGHG/aucomana), a genome-scale metabolic model of an organism or community that the file does not name. It holds 4 reactions and 10 genes.

reaction | equation | compartment | EC | gene rule | PMID
FUMHYDR-RXN: fumarate hydratase (fumarase C),aerobic Class II | (S)-malate <-> H2O + fumarate | cytosol | - | (c2004) or (c5127) or (c2003) | -
RXN-14971: fumarate reductase (anaerobic) | an electron-transfer quinone + succinate <-> an electron-transfer quinol + fumarate | cytosol | - | (c5241) or (c5242) or (c0802) or (c0801) | -
MALATE-DEH-RXN: malate dehydrogenase, NAD(P)-binding | (S)-malate + NAD+ <-> oxaloacetate + NADH + H+ | cytosol | - | (c3991) or (c1912) | -
PEPCARBOXYKIN-RXN: phosphoenolpyruvate carboxykinase | oxaloacetate + ATP -> phosphoenolpyruvate + ADP + CO2 | cytosol | - | c4176 | -